# Aminoacyl-tRNA biosynthesis - Agathobacter rectalis DSM 17629
KEGG pathway ert00970
Organism: Agathobacter rectalis DSM 17629 (Prokaryotes > Bacteria > Clostridia > Agathobacter)
Projected from a reference pathway through KEGG orthologs, so not all of it need apply to this organism.
Class: Genetic Information Processing > Translation

Reactions:
* L-Tyrosine => L-Tyrosyl-tRNA(Tyr). ATP + L-Tyrosine + tRNA(Tyr) <=> AMP + Diphosphate + L-Tyrosyl-tRNA(Tyr) (R02918, EC 6.1.1.1). Catalysed by tyrosyl-tRNA synthetase: EUR_30960.
* L-Alanine => L-Alanyl-tRNA. ATP + L-Alanine + tRNA(Ala) <=> AMP + Diphosphate + L-Alanyl-tRNA (R03038, EC 6.1.1.7). Catalysed by alanyl-tRNA synthetase: EUR_14190, EUR_06830.
* L-Arginine => L-Arginyl-tRNA(Arg). ATP + L-Arginine + tRNA(Arg) <=> AMP + Diphosphate + L-Arginyl-tRNA(Arg) (R03646, EC 6.1.1.19). Catalysed by arginyl-tRNA synthetase: EUR_18070.
* L-Aspartate => L-Aspartyl-tRNA(Asn). ATP + L-Aspartate + tRNA(Asn) <=> AMP + Diphosphate + L-Aspartyl-tRNA(Asn) (R03647, EC 6.1.1.23). Catalysed by nondiscriminating aspartyl-tRNA synthetase: EUR_22320.
* L-Asparagine => L-Asparaginyl-tRNA(Asn). ATP + L-Asparagine + tRNA(Asn) <=> AMP + Diphosphate + L-Asparaginyl-tRNA(Asn) (R03648, EC 6.1.1.22). Catalysed by asparaginyl-tRNA synthetase: EUR_20420.
* L-Asparaginyl-tRNA(Asn) => L-Aspartyl-tRNA(Asn). L-Asparaginyl-tRNA(Asn) + L-Glutamate + Orthophosphate + ADP <=> L-Aspartyl-tRNA(Asn) + L-Glutamine + ATP + H2O (R04212, EC 6.3.5.6). Catalysed by aspartyl-tRNA(Asn)/glutamyl-tRNA(Gln) amidotransferase subunit A: EUR_22350; aspartyl-tRNA(Asn)/glutamyl-tRNA(Gln) amidotransferase subunit B: EUR_22360; aspartyl-tRNA(Asn)/glutamyl-tRNA(Gln) amidotransferase subunit C: EUR_22340.
* L-Cysteine => L-Cysteinyl-tRNA(Cys). ATP + L-Cysteine + tRNA(Cys) <=> AMP + Diphosphate + L-Cysteinyl-tRNA(Cys) (R03650, EC 6.1.1.16). Catalysed by cysteinyl-tRNA synthetase: EUR_10130.
* L-Glutamine => Glutaminyl-tRNA. ATP + L-Glutamine + tRNA(Gln) <=> AMP + Diphosphate + Glutaminyl-tRNA (R03652, EC 6.1.1.18). Catalysed by glutaminyl-tRNA synthetase: EUR_11810.
* Glutaminyl-tRNA => L-Glutamyl-tRNA(Gln). Glutaminyl-tRNA + L-Glutamate + Orthophosphate + ADP <=> L-Glutamyl-tRNA(Gln) + L-Glutamine + ATP + H2O (R03905, EC 6.3.5.7). Catalysed by aspartyl-tRNA(Asn)/glutamyl-tRNA(Gln) amidotransferase subunit A: EUR_22350; aspartyl-tRNA(Asn)/glutamyl-tRNA(Gln) amidotransferase subunit B: EUR_22360; aspartyl-tRNA(Asn)/glutamyl-tRNA(Gln) amidotransferase subunit C: EUR_22340.
* Glycine => Glycyl-tRNA(Gly). ATP + Glycine + tRNA(Gly) <=> AMP + Diphosphate + Glycyl-tRNA(Gly) (R03654, EC 6.1.1.14). Catalysed by glycyl-tRNA synthetase: EUR_14640.
* L-Histidine => L-Histidyl-tRNA(His). ATP + L-Histidine + tRNA(His) <=> AMP + Diphosphate + L-Histidyl-tRNA(His) (R03655, EC 6.1.1.21). Catalysed by histidyl-tRNA synthetase: EUR_08720.
* L-Isoleucine => L-Isoleucyl-tRNA(Ile). ATP + L-Isoleucine + tRNA(Ile) <=> AMP + Diphosphate + L-Isoleucyl-tRNA(Ile) (R03656, EC 6.1.1.5). Catalysed by isoleucyl-tRNA synthetase: EUR_20840.
* L-Leucine => L-Leucyl-tRNA. ATP + L-Leucine + tRNA(Leu) <=> AMP + Diphosphate + L-Leucyl-tRNA (R03657, EC 6.1.1.4). Catalysed by leucyl-tRNA synthetase: EUR_16570.
* L-Lysine => L-Lysyl-tRNA. ATP + L-Lysine + tRNA(Lys) <=> AMP + Diphosphate + L-Lysyl-tRNA (R03658, EC 6.1.1.6). Catalysed by lysyl-tRNA synthetase, class II: EUR_28990.
* L-Methionyl-tRNA + 10-Formyltetrahydrofolate <=> Tetrahydrofolate + N-Formylmethionyl-tRNA (R03940, EC 2.1.2.9). Catalysed by methionyl-tRNA formyltransferase: EUR_27800.
* L-Phenylalanine => L-Phenylalanyl-tRNA(Phe). ATP + L-Phenylalanine + tRNA(Phe) <=> AMP + Diphosphate + L-Phenylalanyl-tRNA(Phe) (R03660, EC 6.1.1.20). Catalysed by phenylalanyl-tRNA synthetase alpha chain: EUR_16450; phenylalanyl-tRNA synthetase beta chain: EUR_16440.
* L-Proline => L-Prolyl-tRNA(Pro). ATP + L-Proline + tRNA(Pro) <=> AMP + Diphosphate + L-Prolyl-tRNA(Pro) (R03661, EC 6.1.1.15). Catalysed by prolyl-tRNA synthetase: EUR_01680.
* L-Serine => L-Seryl-tRNA(Ser). ATP + L-Serine + tRNA(Ser) <=> AMP + Diphosphate + L-Seryl-tRNA(Ser) (R03662, EC 6.1.1.11). Catalysed by seryl-tRNA synthetase: EUR_21280.
* L-Threonine => L-Threonyl-tRNA(Thr). ATP + L-Threonine + tRNA(Thr) <=> AMP + Diphosphate + L-Threonyl-tRNA(Thr) (R03663, EC 6.1.1.3). Catalysed by threonyl-tRNA synthetase: EUR_18290.
* L-Tryptophan => L-Tryptophanyl-tRNA(Trp). ATP + L-Tryptophan + tRNA(Trp) <=> AMP + Diphosphate + L-Tryptophanyl-tRNA(Trp) (R03664, EC 6.1.1.2). Catalysed by tryptophanyl-tRNA synthetase: EUR_00650.
* L-Valine => L-Valyl-tRNA(Val). ATP + L-Valine + tRNA(Val) <=> AMP + Diphosphate + L-Valyl-tRNA(Val) (R03665, EC 6.1.1.9). Catalysed by valyl-tRNA synthetase: EUR_25650.
* L-Aspartate => L-Aspartyl-tRNA(Asp). tRNA(Asp) + L-Aspartate + ATP <=> L-Aspartyl-tRNA(Asp) + Diphosphate + AMP (R05577, EC 6.1.1.12, 6.1.1.23). Catalysed by aspartyl-tRNA synthetase: EUR_08730; nondiscriminating aspartyl-tRNA synthetase: EUR_22320.
* L-Glutamate => L-Glutamyl-tRNA(Glu). tRNA(Glu) + L-Glutamate + ATP <=> L-Glutamyl-tRNA(Glu) + Diphosphate + AMP (R05578, EC 6.1.1.17). Catalysed by glutamyl-tRNA synthetase: EUR_14060.
* L-Serine => L-Seryl-tRNA(Sec). ATP + L-Serine + tRNA(Sec) <=> AMP + Diphosphate + L-Seryl-tRNA(Sec) (R08218, EC 6.1.1.11). Catalysed by seryl-tRNA synthetase: EUR_21280.

Other genes on the map:
* EUR_T_33100: EUR_T_33100 [K14219]
* EUR_T_32920: EUR_T_32920 [K14219]
* EUR_T_33030: EUR_T_33030 [K14219]
* EUR_T_33010: EUR_T_33010 [K14220]
* EUR_T_32720: EUR_T_32720 [K14221]
* EUR_T_33020: EUR_T_33020 [K14222]
* EUR_T_32810: EUR_T_32810 [K14223]
* EUR_T_32940: EUR_T_32940 [K14223]
* EUR_T_33140: EUR_T_33140 [K14223]
* EUR_T_32800: EUR_T_32800 [K14224]
* EUR_T_32970: EUR_T_32970 [K14224]
* EUR_T_32880: EUR_T_32880 [K14224]
* EUR_T_32910: EUR_T_32910 [K14225]
* EUR_T_33120: EUR_T_33120 [K14225]
* EUR_T_33160: EUR_T_33160 [K14225]
* EUR_T_33050: EUR_T_33050 [K14225]
* EUR_T_33060: EUR_T_33060 [K14225]
* EUR_T_32930: EUR_T_32930 [K14226]
* EUR_T_33070: EUR_T_33070 [K14227]
* EUR_T_33080: EUR_T_33080 [K14228]
* EUR_T_32980: EUR_T_32980 [K14228]
* EUR_T_32990: EUR_T_32990 [K14228]
* EUR_T_32960: EUR_T_32960 [K14228]
* EUR_T_33000: EUR_T_33000 [K14228]
* EUR_T_32830: EUR_T_32830 [K14229]
* EUR_T_32860: EUR_T_32860 [K14229]
* EUR_T_32780: EUR_T_32780 [K14229]
* EUR_T_32950: EUR_T_32950 [K14229]
* EUR_T_32760: EUR_T_32760 [K14230]
* EUR_T_32770: EUR_T_32770 [K14231]
* EUR_T_33150: EUR_T_33150 [K14231]
* EUR_T_32840: EUR_T_32840 [K14232]
* EUR_T_32900: EUR_T_32900 [K14232]
* EUR_T_33110: EUR_T_33110 [K14232]
* EUR_T_32820: EUR_T_32820 [K14233]
* EUR_T_33130: EUR_T_33130 [K14233]
* EUR_T_33040: EUR_T_33040 [K14233]
* EUR_T_32890: EUR_T_32890 [K14234]
* EUR_T_32850: EUR_T_32850 [K14234]
* EUR_T_32740: EUR_T_32740 [K14234]
* EUR_T_33090: EUR_T_33090 [K14235]
* EUR_T_32750: EUR_T_32750 [K14236]
* EUR_T_32790: EUR_T_32790 [K14236]
* EUR_T_32730: EUR_T_32730 [K14237]
